# Cardiolipin Biosynthesis CL(i-12:0/i-18:0/i-18:0/i-16:0) (SMP0053227, PW054135)

Organism: Homo sapiens
Category: Disease

## Reactions and transport
1. NADH + Dihydroxyacetone phosphate + Hydrogen Ion => NAD + Glycerol 3-phosphate; catalyst: Glycerol-3-phosphate dehydrogenase [NAD(+)], cytoplasmic (GPD1)
2. Isododecanoyl-CoA + Glycerol 3-phosphate => Coenzyme A + LPA(i-12:0/0:0); catalyst: Glycerol-3-phosphate acyltransferase 1, mitochondrial (GPAM)
3. LPA(i-12:0/0:0) + Isooctadecanoyl-CoA => Coenzyme A + PA(i-12:0/i-18:0); catalyst: 1-acyl-sn-glycerol-3-phosphate acyltransferase epsilon (AGPAT5)
4. Cytidine triphosphate + PA(i-12:0/i-18:0) => CDP-DG(i-12:0/i-18:0) + Pyrophosphate; catalyst: Phosphatidate cytidylyltransferase 2 (CDS2); EC 2.7.7.41
5. CDP-DG(i-12:0/i-18:0) + Glycerol 3-phosphate => Cytidine monophosphate + PGP(i-12:0/i-18:0); catalyst: CDP-diacylglycerol--glycerol-3-phosphate 3-phosphatidyltransferase, mitochondrial (PGS1); EC 2.7.8.5
6. Water + PGP(i-12:0/i-18:0) => PG(i-12:0/i-18:0) + Phosphate; catalyst: Phosphatidylglycerophosphatase and protein-tyrosine phosphatase 1 (PTPMT1)
7. CDP-DG(i-18:0/i-16:0) + PG(i-12:0/i-18:0) => Cytidine monophosphate + CL(i-12:0/i-18:0/i-18:0/i-16:0); catalyst: Cardiolipin synthase (CRLS1)

## Linked pathways
Glycolysis via Dihydroxyacetone phosphate

## Proteins
Phosphatidate cytidylyltransferase 2 (CDS2, O95674); Cardiolipin synthase (CRLS1, Q9UJA2); CDP-diacylglycerol--glycerol-3-phosphate 3-phosphatidyltransferase, mitochondrial (PGS1, Q32NB8); Glycerol-3-phosphate acyltransferase 1, mitochondrial (GPAM, Q9HCL2); Glycerol-3-phosphate dehydrogenase [NAD(+)], cytoplasmic (GPD1, P21695); Phosphatidylglycerophosphatase and protein-tyrosine phosphatase 1 (PTPMT1, Q8WUK0); 1-acyl-sn-glycerol-3-phosphate acyltransferase epsilon (AGPAT5, Q9NUQ2)

## Metabolites
CDP-DG(i-12:0/i-18:0); CDP-DG(i-18:0/i-16:0); CL(i-12:0/i-18:0/i-18:0/i-16:0); Coenzyme A; Cytidine monophosphate; Cytidine triphosphate; Dihydroxyacetone phosphate; Glycerol 3-phosphate; Hydrogen Ion; Isododecanoyl-CoA; Isooctadecanoyl-CoA; LPA(i-12:0/0:0); NAD; NADH; PA(i-12:0/i-18:0); PG(i-12:0/i-18:0); PGP(i-12:0/i-18:0); Phosphate; Pyrophosphate; Water

## Summary
Cardiolipin (CL) is an important component of the inner mitochondrial membrane where it constitutes about 20% of the total lipid composition. It is essential for the optimal function of numerous enzymes that are involved in mitochondrial energy metabolism. (Wikipedia) Cardiolipin biosynthesis occurs mainly in the mitochondria, but there also exists an alternative synthesis route for CDP-diacylglycerol that takes place in the endoplasmic reticulum. This second route may supplement this pathway. All membrane-localized enzymes are coloured dark green in the image. First, dihydroxyacetone phosphate (or glycerone phosphate) from glycolysis is used by the cytosolic enzyme glycerol-3-phosphate dehydrogenase [NAD(+)] to synthesize sn-glycerol 3-phosphate. Second, the mitochondrial outer membrane enzyme glycerol-3-phosphate acyltransferase esterifies an acyl-group to the sn-1 position of sn-glycerol 3-phosphate to form 1-acyl-sn-glycerol 3-phosphate (lysophosphatidic acid or LPA). Third, the enzyme 1-acyl-sn-glycerol-3-phosphate acyltransferase converts LPA into phosphatidic acid (PA or 1,2-diacyl-sn-glycerol 3-phosphate) by esterifying an acyl-group to the sn-2 position of the glycerol backbone. PA is then transferred to the inner mitochondrial membrane to continue cardiolipin synthesis. Fourth, magnesium-dependent phosphatidate cytidylyltransferase catalyzes the conversion of PA into CDP-diacylglycerol. Fifth, CDP-diacylglycerol--glycerol-3-phosphate 3-phosphatidyltransferase synthesizes phosphatidylglycerophosphate (PGP). Sixth, phosphatidylglycerophosphatase and protein-tyrosine phosphatase dephosphorylates PGP to form phosphatidylglycerol (PG). Last, cardiolipin synthase catalyzes the synthesis of cardiolipin by transferring a phosphatidyl group from a second CDP-diacylglycerol to PG. It requires a divalent metal cation cofactor. Newly synthesized cardiolipins undergo remodeling, a process carried out by the enzyme tafazzin. A mutated tafazzin gene disrupts this post-synthetic remodeling and causes Barth syndrome (BTHS), an X-linked human disease (PMID: 16973164). BTHS patients seem to lack acyl specificity and consequently, many potential cardiolipin species can exist (PMID: 16226238).

## References
PMID 16678169, PMID 21173190, PMID 22409430, PMID 18238778, PMID 16460752, PMID 24549054, PMID 7772607, PMID 14702039, PMID 17974005